One subsystem of 1261061.4 (emmamglass/bacterialvaginosis_interactions), a genome-scale metabolic model of Gardnerella pickettii JCP7719: 14 reactions and 14 genes.
The model file names no subsystems; reactions are grouped by the subsystem or pathway that their identifiers have in BiGG, VMH, KEGG or MetaCyc, so a group may be only a fragment of its pathway.
Identifiers like gvh:HMPREF9231_1207 are KEGG genes, often of other species, which seem to stand in for this genome's matching genes.

reaction | equation | compartment | EC | gene rule | PMID
Dahpsyn-Rxn.N | Phosphoenolpyruvate + D-Erythrose4-phosphate + H2O => DAHP + Phosphate | cytosol | 2.5.1.54, 4.1.2.15 | gvh:HMPREF9231_1207 | -
3-Dehydroquinate-Synthase-Rxn.D | DAHP => 5-Dehydroquinate + Phosphate | cytosol | 4.2.3.4 | gvg:HMPREF0421_21086 | -
3-DEHYDROQUINATE-DEHYDRATASE-RXN | 5-Dehydroquinate <=> H2O + 3-Dehydroshikimate | cytosol | 4.2.1.10 | gvh:HMPREF9231_0451 | -
Shikimate 5-Dehydrogenase | NADP + Shikimate <=> 3-Dehydroshikimate + NADPH + H+ | cytosol | 1.1.1.25, 1.1.1.282 | gvg:HMPREF0421_20764 | -
L-Arogenate hydro-lyase (decarboxylating) | Pretyrosine + H+ => L-Phenylalanine + H2O + CO2 | cytosol | 4.2.1.51, 4.2.1.91 | bbay:A4V04_08065 or exm:U719_06275 or vow:A9237_17550 or vbr:A6E01_16510 or gvg:HMPREF0421_21122 | -
ATP:shikimate 3-phosphotransferase | Shikimate + ATP <=> ADP + H+ + 3-phosphoshikimate | cytosol | 2.7.1.71 | gvg:HMPREF0421_21086 | -
3-Phosphoshikimate 1-Carboxyvinyltransferase | 3-phosphoshikimate + Phosphoenolpyruvate => Phosphate + 5-O--1-Carboxyvinyl-3-phosphoshikimate | cytosol | 2.5.1.19 | gvh:HMPREF9231_0977 | -
Chorismate Synthase | 5-O--1-Carboxyvinyl-3-phosphoshikimate => Phosphate + Chorismate | cytosol | 4.2.3.5 | gvh:HMPREF9231_0449 | -
Chorismate Mutase | Chorismate => Prephenate | cytosol | 5.4.99.5 | gvh:HMPREF9231_1339 or gvg:HMPREF0421_21122 | -
Prephenate Dehydratase | Prephenate + H+ => Phenylpyruvate + H2O + CO2 | cytosol | 4.2.1.51, 4.2.1.91 | bbay:A4V04_08065 or exm:U719_06275 or vow:A9237_17550 or vbr:A6E01_16510 or gvg:HMPREF0421_21122 | -
Prephenate:NADP+ oxidoreductase(decarboxylating) | NADP + Prephenate => NADPH + CO2 + p-hydroxyphenylpyruvate | cytosol | 1.3.1.13 | - | -
ANPRT | Anthranilate + PRPP => N-5-phosphoribosyl-anthranilate + PPi + H+ | cytosol | 2.4.2.18 | daa:AKL17_1428 | -
Pra Isomerase | N-5-phosphoribosyl-anthranilate <=> 1-(2-carboxyphenylamino)-1-deoxyribulose 5-phosphate | cytosol | 5.3.1.24 | arf:AR1Y2_1678 | -
1-(2-Carboxyphenylamino)-1-Deoxy-D-Ribulose-5-Phosphate Carboxy-Lyase(Cyclizing) | 1-(2-carboxyphenylamino)-1-deoxyribulose 5-phosphate + H+ => Indoleglycerol phosphate + H2O + CO2 | cytosol | 4.1.1.48 | - | -

Genes: gvh:HMPREF9231_1207, bbay:A4V04_08065, exm:U719_06275, vow:A9237_17550, vbr:A6E01_16510, gvg:HMPREF0421_21122, gvh:HMPREF9231_0449, gvh:HMPREF9231_0977, gvg:HMPREF0421_21086, gvh:HMPREF9231_1339, gvg:HMPREF0421_20764, daa:AKL17_1428, arf:AR1Y2_1678, gvh:HMPREF9231_0451

Subsystem: Phenylalanine, tyrosine and tryptophan biosynthesis